Pathway: Ascorbate and aldarate metabolism - Stutzerimonas stutzeri A1501
KEGG pathway psa00053
Organism: Stutzerimonas stutzeri A1501 (Prokaryotes > Bacteria > other Gammaproteobacteria > Stutzerimonas)
Projected from a reference pathway through KEGG orthologs, so not all of it need apply to this organism.
Class: Metabolism > Carbohydrate metabolism

[Reactions]
L-Gulonate <=> L-Gulono-1,4-lactone. L-Gulono-1,4-lactone + H2O <=> L-Gulonate (R02933, EC 3.1.1.17). Catalysed by gluconolactonase: gnl (PST_1621).
L-Galactose => L-Galactono-1,4-lactone. L-Galactose + NAD+ <=> L-Galactono-1,4-lactone + NADH + H+ (R07675, EC 1.1.1.122). Catalysed by D-threo-aldose 1-dehydrogenase: PST_2004.
